AGORA2 Escherichia coli KTE58: Transport, periplasmatic (part 3 of 5)
Organism: Escherichia coli KTE58
1134 reactions.

445. Dextrorphan O-Glucuronide diffusion extracellular to periplasm
   Dextrorphan O-Glucuronide [extracellular space] ⇌ Dextrorphan O-Glucuronide [periplasm]

446. Glucuronate transport in via proton symport Dextrorphan O-Glucuronide, periplasmatic
   Dextrorphan O-Glucuronide [periplasm] + H+ [periplasm] → Dextrorphan O-Glucuronide [cytosol] + H+ [cytosol]

447. beta-glucuronidase reaction product export Dextrorphan, periplasmatic
   Dextrorphan [cytosol] → Dextrorphan [periplasm]

448. Dextrorphan diffusion extracellular to periplasm
   Dextrorphan [extracellular space] ⇌ Dextrorphan [periplasm]

449. Efavirenz Glucuronide diffusion extracellular to periplasm
   Efavirenz Glucuronide [extracellular space] ⇌ Efavirenz Glucuronide [periplasm]

450. Glucuronate transport in via proton symport Efavirenz Glucuronide, periplasmatic
   Efavirenz Glucuronide [periplasm] + H+ [periplasm] → Efavirenz Glucuronide [cytosol] + H+ [cytosol]

451. beta-glucuronidase reaction product export Efavirenz, periplasmatic
   Efavirenz [cytosol] → Efavirenz [periplasm]

452. Efavirenz diffusion extracellular to periplasm
   Efavirenz [extracellular space] ⇌ Efavirenz [periplasm]

453. Eltrombopag Glucuronide (M2) diffusion extracellular to periplasm
   Eltrombopag Glucuronide (M2) [extracellular space] ⇌ Eltrombopag Glucuronide (M2) [periplasm]

454. Glucuronate transport in via proton symport Eltrombopag Glucuronide (M2), periplasmatic
   Eltrombopag Glucuronide (M2) [periplasm] + H+ [periplasm] → Eltrombopag Glucuronide (M2) [cytosol] + H+ [cytosol]

455. Eltrombopag M3 (Glucuronide Conjugate) diffusion extracellular to periplasm
   Eltrombopag M3 (Glucuronide Conjugate) [extracellular space] ⇌ Eltrombopag M3 (Glucuronide Conjugate) [periplasm]

456. Glucuronate transport in via proton symport Eltrombopag M3 (Glucuronide Conjugate), periplasmatic
   Eltrombopag M3 (Glucuronide Conjugate) [periplasm] + H+ [periplasm] → Eltrombopag M3 (Glucuronide Conjugate) [cytosol] + H+ [cytosol]

457. Eltrombopag M4 (Glucuronide Conjugate) diffusion extracellular to periplasm
   Eltrombopag M4 (Glucuronide Conjugate) [extracellular space] ⇌ Eltrombopag M4 (Glucuronide Conjugate) [periplasm]

458. Glucuronate transport in via proton symport Eltrombopag M4 (Glucuronide Conjugate), periplasmatic
   Eltrombopag M4 (Glucuronide Conjugate) [periplasm] + H+ [periplasm] → Eltrombopag M4 (Glucuronide Conjugate) [cytosol] + H+ [cytosol]

459. beta-glucuronidase reaction product export Eltrombopag, periplasmatic
   Eltrombopag [cytosol] → Eltrombopag [periplasm]

460. Eltrombopag diffusion extracellular to periplasm
   Eltrombopag [extracellular space] ⇌ Eltrombopag [periplasm]

461. 17beta-estradiol 3-glucosiduronic acid diffusion extracellular to periplasm
   17beta-estradiol 3-glucosiduronic acid [extracellular space] ⇌ 17beta-estradiol 3-glucosiduronic acid [periplasm]

462. Glucuronate transport in via proton symport estradiol-17-glucuronide, periplasmatic
   17beta-estradiol 3-glucosiduronic acid [periplasm] + H+ [periplasm] → 17beta-estradiol 3-glucosiduronic acid [cytosol] + H+ [cytosol]

463. beta-glucuronidase reaction product export estradiol, periplasmatic
   Estradiol c [cytosol] → Estradiol c [periplasm]

464. estradiol diffusion extracellular to periplasm
   Estradiol c [extracellular space] ⇌ Estradiol c [periplasm]

465. 16-Glucuronide-estriol diffusion extracellular to periplasm
   16-Glucuronide-estriol [extracellular space] ⇌ 16-Glucuronide-estriol [periplasm]

466. Glucuronate transport in via proton symport estriol-16-glucuronide, periplasmatic
   16-Glucuronide-estriol [periplasm] + H+ [periplasm] → 16-Glucuronide-estriol [cytosol] + H+ [cytosol]

467. beta-glucuronidase reaction product export estriol, periplasmatic
   Estriol c [cytosol] → Estriol c [periplasm]

468. estriol diffusion extracellular to periplasm
   Estriol c [extracellular space] ⇌ Estriol c [periplasm]

469. estrone 3-glucosiduronic acid diffusion extracellular to periplasm
   estrone 3-glucosiduronic acid [extracellular space] ⇌ estrone 3-glucosiduronic acid [periplasm]

470. Glucuronate transport in via proton symport Estrone-3-glucuronide, periplasmatic
   estrone 3-glucosiduronic acid [periplasm] + H+ [periplasm] → estrone 3-glucosiduronic acid [cytosol] + H+ [cytosol]

471. estrone diffusion extracellular to periplasm
   Estrone cytosol [extracellular space] ⇌ Estrone cytosol [periplasm]

472. beta-glucuronidase reaction product export estrone, periplasmatic
   Estrone cytosol [cytosol] → Estrone cytosol [periplasm]

473. etha[c] diffusion extracellular to periplasm
   Ethanolamine [extracellular space] ⇌ Ethanolamine [periplasm]

474. Ethanolamine transport in via proton symport, periplasmatic
   Ethanolamine [periplasm] + H+ [periplasm] → Ethanolamine [cytosol] + H+ [cytosol]

475. ethanesulfonate diffusion extracellular to periplasm
   ethanesulfonate [extracellular space] ⇌ ethanesulfonate [periplasm]

476. ethanesulfonate transport via ABC system, periplasmatic
   ATP [cytosol] + ethanesulfonate [periplasm] + H2O [cytosol] → ADP [cytosol] + ethanesulfonate [cytosol] + H+ [cytosol] + phosphate [cytosol]

477. ethanol diffusion extracellular to periplasm
   Ethanol [extracellular space] ⇌ Ethanol [periplasm]

478. ethanol reversible transport via proton symport, periplasmatic
   Ethanol [periplasm] + H+ [periplasm] ⇌ Ethanol [cytosol] + H+ [cytosol]

479. Ezetimibe Glucuronide diffusion extracellular to periplasm
   Ezetimibe Glucuronide [extracellular space] ⇌ Ezetimibe Glucuronide [periplasm]

480. Glucuronate transport in via proton symport Ezetimibe Glucuronide, periplasmatic
   Ezetimibe Glucuronide [periplasm] + H+ [periplasm] → Ezetimibe Glucuronide [cytosol] + H+ [cytosol]

481. beta-glucuronidase reaction product export Ezetimibe, periplasmatic
   Ezetimibe [cytosol] → Ezetimibe [periplasm]

482. Ezetimibe diffusion extracellular to periplasm
   Ezetimibe [extracellular space] ⇌ Ezetimibe [periplasm]

483. formaldehyde diffusion extracellular to periplasm
   formaldehyde [extracellular space] ⇌ formaldehyde [periplasm]

484. Free Diffusion, periplasmatic
   formaldehyde [periplasm] ⇌ formaldehyde [cytosol]

485. 5-Fluorocytosine diffusion extracellular to periplasm
   5-Fluorocytosine [extracellular space] ⇌ 5-Fluorocytosine [periplasm]

486. 5-fluorocytosine transport via Faciliated Diffusion, periplasmatic
   5-Fluorocytosine [periplasm] ⇌ 5-Fluorocytosine [cytosol]

487. Fe2+ diffusion extracellular to periplasm
   Fe2+ [extracellular space] ⇌ Fe2+ [periplasm]

488. iron (II) transport via ABC system, periplasmatic
   ATP [cytosol] + Fe2+ [periplasm] + H2O [cytosol] → ADP [cytosol] + Fe2+ [cytosol] + H+ [cytosol] + phosphate [cytosol]

489. Fe3+ diffusion extracellular to periplasm
   Fe3+ [extracellular space] ⇌ Fe3+ [periplasm]

490. iron (III) transport via ABC system, periplasmatic, EC 3.6.3.30
   ATP [cytosol] + Fe3+ [periplasm] + H2O [cytosol] → ADP [cytosol] + Fe3+ [cytosol] + H+ [cytosol] + phosphate [cytosol]

491. iron III transport, periplasmatic
   Fe3+ [periplasm] → Fe3+ [cytosol]

492. Ferrichrome diffusion extracellular to periplasm
   Ferrichrome [extracellular space] ⇌ Ferrichrome [periplasm]

493. Ferrichrome transport via ABC module, periplasmatic, EC 3.6.3.34
   ATP [cytosol] + Ferrichrome [periplasm] + H2O [cytosol] → ADP [cytosol] + Ferrichrome [cytosol] + H+ [cytosol] + phosphate [cytosol]

494. Folate secretion, periplasmatic
   Folate [cytosol] → Folate [periplasm]

495. Folate diffusion extracellular to periplasm
   Folate [extracellular space] ⇌ Folate [periplasm]

496. Formate diffusion extracellular to periplasm
   Formate [extracellular space] ⇌ Formate [periplasm]

497. formate transport via diffusion, periplasmatic
   Formate [periplasm] ⇌ Formate [cytosol]

498. D-Fructuronate diffusion extracellular to periplasm
   D-Fructuronate [extracellular space] ⇌ D-Fructuronate [periplasm]

499. D-fructuronate transport via proton symport, reversible, periplasmatic
   D-Fructuronate [periplasm] + H+ [periplasm] ⇌ D-Fructuronate [cytosol] + H+ [cytosol]

500. D-Fructose diffusion extracellular to periplasm
   D-Fructose [extracellular space] ⇌ D-Fructose [periplasm]

501. D-fructose transport via PEP:Pyr PTS, periplasmatic
   D-Fructose [periplasm] + Phosphoenolpyruvate [cytosol] → D-Fructose 1-phosphate [cytosol] + Pyruvate [cytosol]

502. L-Fucose 1-phosphate diffusion extracellular to periplasm
   L-Fucose 1-phosphate [extracellular space] ⇌ L-Fucose 1-phosphate [periplasm]

503. Fucose 1-phosphate transport via phosphate antiport, periplasmatic
   L-Fucose 1-phosphate [periplasm] + 2 phosphate [cytosol] ⇌ L-Fucose 1-phosphate [cytosol] + 2 phosphate [periplasm]

504. Fumarate diffusion extracellular to periplasm
   Fumarate [extracellular space] ⇌ Fumarate [periplasm]

505. Fumarate transport via proton symport (2 H), periplasmatic
   Fumarate [periplasm] + 2 H+ [periplasm] → Fumarate [cytosol] + 2 H+ [cytosol]

506. Fumarate transport via diffusion, periplasmatic
   Fumarate [cytosol] ⇌ Fumarate [periplasm]

507. fumarate irreversible transport via symport, periplasmatic
   Fumarate [periplasm] + H+ [periplasm] → Fumarate [cytosol] + H+ [cytosol]

508. fluvstatin-glucuronide diffusion extracellular to periplasm
   fluvstatin-glucuronide [extracellular space] ⇌ fluvstatin-glucuronide [periplasm]

509. Glucuronate transport in via proton symport fluvstatin-glucuronide, periplasmatic
   fluvstatin-glucuronide [periplasm] + H+ [periplasm] → fluvstatin-glucuronide [cytosol] + H+ [cytosol]

510. des-isopropyl-dihydro-fluvastatin-tetranor-glucuronide diffusion extracellular to periplasm
   des-isopropyl-dihydro-fluvastatin-tetranor-glucuronide [extracellular space] ⇌ des-isopropyl-dihydro-fluvastatin-tetranor-glucuronide [periplasm]

511. Glucuronate transport in via proton symport des-isopropyl-dihydro-fluvastatin-tetranor-glucuronide, periplasmatic
   des-isopropyl-dihydro-fluvastatin-tetranor-glucuronide [periplasm] + H+ [periplasm] → des-isopropyl-dihydro-fluvastatin-tetranor-glucuronide [cytosol] + H+ [cytosol]

512. beta-glucuronidase reaction product export des-isopropyl-dihydro-fluvastatin-tetranor, periplasmatic
   des-isopropyl-dihydro-fluvastatin-tetranor [cytosol] → des-isopropyl-dihydro-fluvastatin-tetranor [periplasm]

513. des-isopropyl-dihydro-fluvastatin-tetranor diffusion extracellular to periplasm
   des-isopropyl-dihydro-fluvastatin-tetranor [extracellular space] ⇌ des-isopropyl-dihydro-fluvastatin-tetranor [periplasm]

514. beta-glucuronidase reaction product export fluvastatin, periplasmatic
   fluvastatin [cytosol] → fluvastatin [periplasm]

515. fluvastatin diffusion extracellular to periplasm
   fluvastatin [extracellular space] ⇌ fluvastatin [periplasm]

516. D-Glucose 6-phosphate diffusion extracellular to periplasm
   D-Glucose 6-phosphate [extracellular space] ⇌ D-Glucose 6-phosphate [periplasm]

517. Glucose-6-phosphate transport via phosphate antiport, periplasmatic
   D-Glucose 6-phosphate [periplasm] + 2 phosphate [cytosol] → D-Glucose 6-phosphate [cytosol] + 2 phosphate [periplasm]

518. D-Galactonate diffusion extracellular to periplasm
   D-Galactonate [extracellular space] ⇌ D-Galactonate [periplasm]

519. D-galactonate transport via proton symport, reversible, periplasmatic
   D-Galactonate [periplasm] + H+ [periplasm] ⇌ D-Galactonate [cytosol] + H+ [cytosol]

520. D-Galactarate diffusion extracellular to periplasm
   D-Galactarate [extracellular space] ⇌ D-Galactarate [periplasm]

521. galactarate transport in via proton symport, periplasmatic
   D-Galactarate [periplasm] + H+ [periplasm] ⇌ D-Galactarate [cytosol] + H+ [cytosol]

522. galactitol diffusion extracellular to periplasm
   galactitol [extracellular space] ⇌ galactitol [periplasm]

523. Galactitol transport via PEP:Pyr PTS, periplasmatic
   galactitol [periplasm] + Phosphoenolpyruvate [cytosol] → Galactitol 1-phosphate [cytosol] + Pyruvate [cytosol]

524. galacturonate transport in via proton symport, periplasmatic
   D-Galacturonate [cytosol] + H+ [cytosol] ⇌ D-Galacturonate [periplasm] + H+ [periplasm]

525. D-Galacturonate diffusion extracellular to periplasm
   D-Galacturonate [extracellular space] ⇌ D-Galacturonate [periplasm]

526. D-Galactose diffusion extracellular to periplasm
   D-Galactose [extracellular space] ⇌ D-Galactose [periplasm]

527. D-galactose transport via ABC system, periplasmatic, EC 3.6.3.17
   ATP [cytosol] + D-Galactose [periplasm] + H2O [cytosol] → ADP [cytosol] + D-Galactose [cytosol] + H+ [cytosol] + phosphate [cytosol]

528. Galactose Transport (Uniport), periplasmatic
   D-Galactose [periplasm] ⇌ D-Galactose [cytosol]

529. D-Galactose Transport via Proton Symport, periplasmatic
   D-Galactose [periplasm] + 2 H+ [periplasm] → D-Galactose [cytosol] + 2 H+ [cytosol]

530. D-Glucosamine diffusion extracellular to periplasm
   D-Glucosamine [extracellular space] ⇌ D-Glucosamine [periplasm]

531. D-glucosamine transport via PEP:Pyr PTS, periplasmatic
   D-Glucosamine [periplasm] + Phosphoenolpyruvate [cytosol] → D-Glucosamine 6-phosphate [cytosol] + Pyruvate [cytosol]

532. gamma-butyrobetaine transport, periplasmatic
   gamma-butyrobetaine [cytosol] → gamma-butyrobetaine [periplasm]

533. Glycocholate diffusion extracellular to periplasm
   glycocholate [extracellular space] ⇌ glycocholate [periplasm]

534. glucuronide-conjugate of 3-methoxy-acetaminophen diffusion extracellular to periplasm
   glucuronide-conjugate of 3-methoxy-acetaminophen [extracellular space] ⇌ glucuronide-conjugate of 3-methoxy-acetaminophen [periplasm]

535. Glucuronate transport in via proton symport glucuronide-conjugate of 3-methoxy-acetaminophen, periplasmatic
   glucuronide-conjugate of 3-methoxy-acetaminophen [periplasm] + H+ [periplasm] → glucuronide-conjugate of 3-methoxy-acetaminophen [cytosol] + H+ [cytosol]

536. D-gluconate diffusion extracellular to periplasm
   D-gluconate [extracellular space] ⇌ D-gluconate [periplasm]

537. D-gluconate transport via proton symport, reversible, periplasmatic
   D-gluconate [periplasm] + H+ [periplasm] ⇌ D-gluconate [cytosol] + H+ [cytosol]

538. D-glucarate(2-) diffusion extracellular to periplasm
   D-glucarate(2-) [extracellular space] ⇌ D-glucarate(2-) [periplasm]

539. glucarate transport in via proton symport, periplasmatic
   D-glucarate(2-) [periplasm] + H+ [periplasm] ⇌ D-glucarate(2-) [cytosol] + H+ [cytosol]

540. D-glucuronate diffusion extracellular to periplasm
   D-glucuronate [extracellular space] ⇌ D-glucuronate [periplasm]

541. glucuronate transport in via proton symport, periplasmatic
   D-glucuronate [periplasm] + H+ [periplasm] ⇌ D-glucuronate [cytosol] + H+ [cytosol]

542. D-glucose diffusion extracellular to periplasm
   D-glucose [extracellular space] ⇌ D-glucose [periplasm]

543. D-glucose transport via ABC system, periplasmatic, EC 3.6.3.17
   ATP [cytosol] + D-glucose [periplasm] + H2O [cytosol] → ADP [cytosol] + D-glucose [cytosol] + H+ [cytosol] + phosphate [cytosol]

544. D-glucose transport via PEP:Pyr PTS, periplasmatic
   D-glucose [periplasm] + Phosphoenolpyruvate [cytosol] → D-Glucose 6-phosphate [cytosol] + Pyruvate [cytosol]

545. L-glutamine diffusion extracellular to periplasm
   L-glutamine [extracellular space] ⇌ L-glutamine [periplasm]

546. L-glutamine transport via ABC system, periplasmatic, EC 3.6.3.21
   ATP [cytosol] + L-glutamine [periplasm] + H2O [cytosol] → ADP [cytosol] + L-glutamine [cytosol] + H+ [cytosol] + phosphate [cytosol]

547. L-glutamine reversible transport via proton symport, periplasmatic
   L-glutamine [periplasm] + H+ [periplasm] ⇌ L-glutamine [cytosol] + H+ [cytosol]

548. Galantamine Glucuronide diffusion extracellular to periplasm
   Galantamine Glucuronide [extracellular space] ⇌ Galantamine Glucuronide [periplasm]

549. Glucuronate transport in via proton symport Galantamine Glucuronide, periplasmatic
   Galantamine Glucuronide [periplasm] + H+ [periplasm] → Galantamine Glucuronide [cytosol] + H+ [cytosol]

550. beta-glucuronidase reaction product export Galantamine, periplasmatic
   Galantamine [cytosol] → Galantamine [periplasm]

551. Galantamine diffusion extracellular to periplasm
   Galantamine [extracellular space] ⇌ Galantamine [periplasm]

552. L-glutamate diffusion extracellular to periplasm
   L-glutamate [extracellular space] ⇌ L-glutamate [periplasm]

553. L-glutamate transport via ABC system, periplasmatic, EC 3.6.3.21
   ATP [cytosol] + L-glutamate [periplasm] + H2O [cytosol] → ADP [cytosol] + L-glutamate [cytosol] + H+ [cytosol] + phosphate [cytosol]

554. L-glutamate transport in via proton symport, periplasmatic
   L-glutamate [periplasm] + H+ [periplasm] → L-glutamate [cytosol] + H+ [cytosol]

555. Major Facilitator (Mfs) Tcdb:2.A.18.6.3, periplasmatic
   L-glutamate [periplasm] + Sodium [periplasm] → L-glutamate [cytosol] + Sodium [cytosol]

556. Glycyl-L-asparagine diffusion extracellular to periplasm
   Glycyl-L-asparagine [extracellular space] ⇌ Glycyl-L-asparagine [periplasm]

557. Glycyl-L-asparagine transport via ABC system, periplasmatic
   ATP [cytosol] + Glycyl-L-asparagine [periplasm] + H2O [cytosol] → ADP [cytosol] + Glycyl-L-asparagine [cytosol] + H+ [cytosol] + phosphate [cytosol]

558. Glycyl-L-aspartate diffusion extracellular to periplasm
   Glycyl-L-aspartate [extracellular space] ⇌ Glycyl-L-aspartate [periplasm]

559. Glycyl-L-aspartate transport via ABC system, periplasmatic
   ATP [cytosol] + Glycyl-L-aspartate [periplasm] + H2O [cytosol] → ADP [cytosol] + Glycyl-L-aspartate [cytosol] + H+ [cytosol] + phosphate [cytosol]

560. glycine betaine diffusion extracellular to periplasm
   glycine betaine [extracellular space] ⇌ glycine betaine [periplasm]

561. Glycine betaine transport via ABC system, periplasmatic
   ATP [cytosol] + glycine betaine [periplasm] + H2O [cytosol] → ADP [cytosol] + glycine betaine [cytosol] + H+ [cytosol] + phosphate [cytosol]

562. Glycine betaine transport via proton symport, reversible, periplasmatic
   glycine betaine [periplasm] + H+ [periplasm] ⇌ glycine betaine [cytosol] + H+ [cytosol]

563. Glycerol 3-phosphate diffusion extracellular to periplasm
   Glycerol 3-phosphate [extracellular space] ⇌ Glycerol 3-phosphate [periplasm]

564. sn-Glycerol 3-phosphate transport via ABC system, periplasmatic, EC 3.6.3.20
   ATP [cytosol] + Glycerol 3-phosphate [periplasm] + H2O [cytosol] → ADP [cytosol] + Glycerol 3-phosphate [cytosol] + H+ [cytosol] + phosphate [cytosol]

565. glycerol-3-phosphate transport in via proton symport irreversible, periplasmatic
   Glycerol 3-phosphate [periplasm] + H+ [periplasm] → Glycerol 3-phosphate [cytosol] + H+ [cytosol]

566. glycolate diffusion extracellular to periplasm
   glycolate [extracellular space] ⇌ glycolate [periplasm]

567. glycolate transport via proton symport, reversible, periplasmatic
   glycolate [periplasm] + H+ [periplasm] ⇌ glycolate [cytosol] + H+ [cytosol]

568. Gly-Cys diffusion extracellular to periplasm
   Gly-Cys [extracellular space] ⇌ Gly-Cys [periplasm]

569. Gly-Cys ABC transporter, periplasmatic
   ATP [cytosol] + Gly-Cys [periplasm] + H2O [cytosol] → ADP [cytosol] + Gly-Cys [cytosol] + H+ [cytosol] + phosphate [cytosol]

570. Glycerol diffusion extracellular to periplasm
   Glycerol [extracellular space] ⇌ Glycerol [periplasm]

571. Glycerol Transport via Channel, periplasmatic
   Glycerol [cytosol] ⇌ Glycerol [periplasm]

572. Glycyl-L-glutamine diffusion extracellular to periplasm
   Glycyl-L-glutamine [extracellular space] ⇌ Glycyl-L-glutamine [periplasm]

573. Glycyl-L-glutamine transport via ABC system, periplasmatic
   ATP [cytosol] + Glycyl-L-glutamine [periplasm] + H2O [cytosol] → ADP [cytosol] + Glycyl-L-glutamine [cytosol] + H+ [cytosol] + phosphate [cytosol]

574. Glycyl-L-glutamate diffusion extracellular to periplasm
   Glycyl-L-glutamate [extracellular space] ⇌ Glycyl-L-glutamate [periplasm]

575. Glycyl-L-glutamate transport via ABC system, periplasmatic
   ATP [cytosol] + Glycyl-L-glutamate [periplasm] + H2O [cytosol] → ADP [cytosol] + Glycyl-L-glutamate [cytosol] + H+ [cytosol] + phosphate [cytosol]

576. Glycylleucine diffusion extracellular to periplasm
   Glycylleucine [extracellular space] ⇌ Glycylleucine [periplasm]

577. Transport of Glycylleucine by the Apical Pept1 Amino Acid Transporters, periplasmatic
   Glycylleucine [periplasm] + H+ [periplasm] → Glycylleucine [cytosol] + H+ [cytosol]

578. Glycyl-L-methionine diffusion extracellular to periplasm
   Glycyl-L-methionine [extracellular space] ⇌ Glycyl-L-methionine [periplasm]

579. Glycyl-L-methionine transport via ABC system, periplasmatic
   ATP [cytosol] + Glycyl-L-methionine [periplasm] + H2O [cytosol] → ADP [cytosol] + Glycyl-L-methionine [cytosol] + H+ [cytosol] + phosphate [cytosol]

580. Glycylphenylalanine diffusion extracellular to periplasm
   Glycylphenylalanine [extracellular space] ⇌ Glycylphenylalanine [periplasm]

581. Glycyl-L-phenylalanine transport via ABC system, periplasmatic
   ATP [cytosol] + Glycylphenylalanine [periplasm] + H2O [cytosol] → ADP [cytosol] + Glycylphenylalanine [cytosol] + H+ [cytosol] + phosphate [cytosol]

582. Glycylproline diffusion extracellular to periplasm
   Glycylproline [extracellular space] ⇌ Glycylproline [periplasm]

583. Glycyl-L-proline transport via ABC system, periplasmatic
   ATP [cytosol] + Glycylproline [periplasm] + H2O [cytosol] → ADP [cytosol] + Glycylproline [cytosol] + H+ [cytosol] + phosphate [cytosol]

584. Glycyl-L-tyrosine diffusion extracellular to periplasm
   Glycyl-L-tyrosine [extracellular space] ⇌ Glycyl-L-tyrosine [periplasm]

585. Glycyl-L-tyrosine transport via ABC system, periplasmatic
   ATP [cytosol] + Glycyl-L-tyrosine [periplasm] + H2O [cytosol] → ADP [cytosol] + Glycyl-L-tyrosine [cytosol] + H+ [cytosol] + phosphate [cytosol]

586. Glycine diffusion extracellular to periplasm
   Glycine [extracellular space] ⇌ Glycine [periplasm]

587. Glycine Reversible Transport via Proton Symport, periplasmatic
   Glycine [periplasm] + H+ [periplasm] ⇌ Glycine [cytosol] + H+ [cytosol]

588. Gemfibrozil 1-O-Beta-Glucuronide diffusion extracellular to periplasm
   Gemfibrozil 1-O-Beta-Glucuronide [extracellular space] ⇌ Gemfibrozil 1-O-Beta-Glucuronide [periplasm]

589. Glucuronate transport in via proton symport Gemfibrozil 1-O-Beta-Glucuronide, periplasmatic
   Gemfibrozil 1-O-Beta-Glucuronide [periplasm] + H+ [periplasm] → Gemfibrozil 1-O-Beta-Glucuronide [cytosol] + H+ [cytosol]

590. M3 Glucuronide diffusion extracellular to periplasm
   M3 Glucuronide [extracellular space] ⇌ M3 Glucuronide [periplasm]

591. Glucuronate transport in via proton symport M3 Glucuronide, periplasmatic
   M3 Glucuronide [periplasm] + H+ [periplasm] → M3 Glucuronide [cytosol] + H+ [cytosol]

592. beta-glucuronidase reaction product export Gemfibrozil M3 (Benzoic Acid Metabolite), periplasmatic
   Gemfibrozil M3 (Benzoic Acid Metabolite) [cytosol] → Gemfibrozil M3 (Benzoic Acid Metabolite) [periplasm]

593. Gemfibrozil M3 (Benzoic Acid Metabolite) diffusion extracellular to periplasm
   Gemfibrozil M3 (Benzoic Acid Metabolite) [extracellular space] ⇌ Gemfibrozil M3 (Benzoic Acid Metabolite) [periplasm]

594. M2 Glucuronide diffusion extracellular to periplasm
   M2 Glucuronide [extracellular space] ⇌ M2 Glucuronide [periplasm]

595. Glucuronate transport in via proton symport M2 Glucuronide, periplasmatic
   M2 Glucuronide [periplasm] + H+ [periplasm] → M2 Glucuronide [cytosol] + H+ [cytosol]

596. beta-glucuronidase reaction product export Gemfibrozil M2 (Benzyl Alcohol Metabolite), periplasmatic
   Gemfibrozil M2 (Benzyl Alcohol Metabolite) [cytosol] → Gemfibrozil M2 (Benzyl Alcohol Metabolite) [periplasm]

597. Gemfibrozil M2 (Benzyl Alcohol Metabolite) diffusion extracellular to periplasm
   Gemfibrozil M2 (Benzyl Alcohol Metabolite) [extracellular space] ⇌ Gemfibrozil M2 (Benzyl Alcohol Metabolite) [periplasm]

598. M1 Glucuronide diffusion extracellular to periplasm
   M1 Glucuronide [extracellular space] ⇌ M1 Glucuronide [periplasm]

599. Glucuronate transport in via proton symport M1 Glucuronide, periplasmatic
   M1 Glucuronide [periplasm] + H+ [periplasm] → M1 Glucuronide [cytosol] + H+ [cytosol]

600. beta-glucuronidase reaction product export Gemfibrozil M1 (4-Ring Hydroxylated Metabolite), periplasmatic
   Gemfibrozil M1 (4-Ring Hydroxylated Metabolite) [cytosol] → Gemfibrozil M1 (4-Ring Hydroxylated Metabolite) [periplasm]

601. Gemfibrozil M1 (4-Ring Hydroxylated Metabolite) diffusion extracellular to periplasm
   Gemfibrozil M1 (4-Ring Hydroxylated Metabolite) [extracellular space] ⇌ Gemfibrozil M1 (4-Ring Hydroxylated Metabolite) [periplasm]

602. beta-glucuronidase reaction product export Gemfibrozil, periplasmatic
   Gemfibrozil [cytosol] → Gemfibrozil [periplasm]

603. Gemfibrozil diffusion extracellular to periplasm
   Gemfibrozil [extracellular space] ⇌ Gemfibrozil [periplasm]

604. Guanosine diffusion extracellular to periplasm
   Guanosine [extracellular space] ⇌ Guanosine [periplasm]

605. Guanosine Transport in via Proton Symport Reversible, periplasmatic
   Guanosine [periplasm] + H+ [periplasm] ⇌ Guanosine [cytosol] + H+ [cytosol]

606. glucuronide-thiomethyl-acetaminophen conjugate diffusion extracellular to periplasm
   glucuronide-thiomethyl-acetaminophen conjugate [extracellular space] ⇌ glucuronide-thiomethyl-acetaminophen conjugate [periplasm]

607. Glucuronate transport in via proton symport glucuronide-thiomethyl-acetaminophen conjugate, periplasmatic
   glucuronide-thiomethyl-acetaminophen conjugate [periplasm] + H+ [periplasm] → glucuronide-thiomethyl-acetaminophen conjugate [cytosol] + H+ [cytosol]

608. Water diffusion extracellular to periplasm
   H2O [extracellular space] ⇌ H2O [periplasm]

609. H2O Transport via Diffusion, periplasmatic
   H2O [periplasm] ⇌ H2O [cytosol]

610. hydrogen transport, periplasmatic
   Hydrogen [cytosol] ⇌ Hydrogen [periplasm]

611. Hydrogen diffusion extracellular to periplasm
   Hydrogen [extracellular space] ⇌ Hydrogen [periplasm]

612. Hexadecanoate (n-C16:0) diffusion extracellular to periplasm
   Hexadecanoate (n-C16:0) [extracellular space] ⇌ Hexadecanoate (n-C16:0) [periplasm]

613. Hexadecanoate transport via proton symport, periplasmatic
   H+ [periplasm] + Hexadecanoate (n-C16:0) [periplasm] → H+ [cytosol] + Hexadecanoate (n-C16:0) [cytosol]

614. hexanesulfonate diffusion extracellular to periplasm
   hexanesulfonate [extracellular space] ⇌ hexanesulfonate [periplasm]

615. hexanesulfonate transport via ABC system, periplasmatic
   ATP [cytosol] + H2O [cytosol] + hexanesulfonate [periplasm] → ADP [cytosol] + H+ [cytosol] + hexanesulfonate [cytosol] + phosphate [cytosol]

616. Mercury (Hg+2) ABC transporter, periplasmatic
   ATP [cytosol] + H2O [cytosol] + Hg2+ [cytosol] → ADP [cytosol] + H+ [cytosol] + Hg2+ [periplasm] + phosphate [cytosol]

617. Hg2+ diffusion extracellular to periplasm
   Hg2+ [extracellular space] ⇌ Hg2+ [periplasm]

618. L-histidine diffusion extracellular to periplasm
   L-histidine [extracellular space] ⇌ L-histidine [periplasm]

619. Transport of L-Histidine by Y+ Transporter, periplasmatic
   L-histidine [cytosol] ⇌ L-histidine [periplasm]

620. L-histidine transport via ABC system, periplasmatic, EC 3.6.3.21
   ATP [cytosol] + H2O [cytosol] + L-histidine [periplasm] → ADP [cytosol] + H+ [cytosol] + L-histidine [cytosol] + phosphate [cytosol]

621. L histidine transport in via proton symport, periplasmatic
   H+ [periplasm] + L-histidine [periplasm] → H+ [cytosol] + L-histidine [cytosol]

622. Hesperetin 3,7-Diglucuronide diffusion extracellular to periplasm
   Hesperetin 3,7-Diglucuronide [extracellular space] ⇌ Hesperetin 3,7-Diglucuronide [periplasm]

623. Glucuronate transport in via proton symport Hesperetin 3 7-Diglucuronide, periplasmatic
   H+ [periplasm] + Hesperetin 3,7-Diglucuronide [periplasm] → H+ [cytosol] + Hesperetin 3,7-Diglucuronide [cytosol]

624. Hesperetin 3-O-Glucuronide 7-Sulfate diffusion extracellular to periplasm
   Hesperetin 3-O-Glucuronide 7-Sulfate [extracellular space] ⇌ Hesperetin 3-O-Glucuronide 7-Sulfate [periplasm]

625. Glucuronate transport in via proton symport Hesperetin 3-O-Glucuronide 7-Sulfate, periplasmatic
   H+ [periplasm] + Hesperetin 3-O-Glucuronide 7-Sulfate [periplasm] → H+ [cytosol] + Hesperetin 3-O-Glucuronide 7-Sulfate [cytosol]

626. Hesperetin 3-O-Glucuronide (Aglycone Of Hesperidin) diffusion extracellular to periplasm
   Hesperetin 3-O-Glucuronide (Aglycone Of Hesperidin) [extracellular space] ⇌ Hesperetin 3-O-Glucuronide (Aglycone Of Hesperidin) [periplasm]

627. Glucuronate transport in via proton symport Hesperetin 3-O-Glucuronide (Aglycone Of Hesperidin), periplasmatic
   H+ [periplasm] + Hesperetin 3-O-Glucuronide (Aglycone Of Hesperidin) [periplasm] → H+ [cytosol] + Hesperetin 3-O-Glucuronide (Aglycone Of Hesperidin) [cytosol]

628. beta-glucuronidase reaction product export Hesperetin 3-O-Glucuronide (Aglycone Of Hesperidin), periplasmatic
   Hesperetin 3-O-Glucuronide (Aglycone Of Hesperidin) [cytosol] → Hesperetin 3-O-Glucuronide (Aglycone Of Hesperidin) [periplasm]

629. beta-glucuronidase reaction product export Hesperetin 3-O-Sulfate, periplasmatic
   Hesperetin 3-O-Sulfate [cytosol] → Hesperetin 3-O-Sulfate [periplasm]

630. Hesperetin 3-O-Sulfate diffusion extracellular to periplasm
   Hesperetin 3-O-Sulfate [extracellular space] ⇌ Hesperetin 3-O-Sulfate [periplasm]

631. Hesperetin 7-O-Glucuronide 3-Sulfate diffusion extracellular to periplasm
   Hesperetin 7-O-Glucuronide 3-Sulfate [extracellular space] ⇌ Hesperetin 7-O-Glucuronide 3-Sulfate [periplasm]

632. Glucuronate transport in via proton symport Hesperetin 7-O-Glucuronide 3-Sulfate, periplasmatic
   H+ [periplasm] + Hesperetin 7-O-Glucuronide 3-Sulfate [periplasm] → H+ [cytosol] + Hesperetin 7-O-Glucuronide 3-Sulfate [cytosol]

633. Hesperetin 7-O-Glucuronide (Aglycone Of Hesperidin) diffusion extracellular to periplasm
   Hesperetin 7-O-Glucuronide (Aglycone Of Hesperidin) [extracellular space] ⇌ Hesperetin 7-O-Glucuronide (Aglycone Of Hesperidin) [periplasm]

634. Glucuronate transport in via proton symport Hesperetin 7-O-Glucuronide (Aglycone Of Hesperidin), periplasmatic
   H+ [periplasm] + Hesperetin 7-O-Glucuronide (Aglycone Of Hesperidin) [periplasm] → H+ [cytosol] + Hesperetin 7-O-Glucuronide (Aglycone Of Hesperidin) [cytosol]

635. beta-glucuronidase reaction product export Hesperetin 7-O-Glucuronide (Aglycone Of Hesperidin), periplasmatic
   Hesperetin 7-O-Glucuronide (Aglycone Of Hesperidin) [cytosol] → Hesperetin 7-O-Glucuronide (Aglycone Of Hesperidin) [periplasm]

636. beta-glucuronidase reaction product export Hesperetin 7-O-Sulfate, periplasmatic
   Hesperetin 7-O-Sulfate [cytosol] → Hesperetin 7-O-Sulfate [periplasm]

637. Hesperetin 7-O-Sulfate diffusion extracellular to periplasm
   Hesperetin 7-O-Sulfate [extracellular space] ⇌ Hesperetin 7-O-Sulfate [periplasm]

638. beta-glucuronidase reaction product export Hesperetin, periplasmatic
   Hesperetin [cytosol] → Hesperetin [periplasm]

639. Hesperetin diffusion extracellular to periplasm
   Hesperetin [extracellular space] ⇌ Hesperetin [periplasm]

640. Hypoxanthine diffusion extracellular to periplasm
   Hypoxanthine [extracellular space] ⇌ Hypoxanthine [periplasm]

641. Hypoxanthine transport irreversible, periplasmatic
   Hypoxanthine [periplasm] → Hypoxanthine [cytosol]

642. proton diffusion extracellular to periplasm
   H+ [extracellular space] ⇌ H+ [periplasm]

643. ibuprofen acyl glucuronide diffusion extracellular to periplasm
   ibuprofen acyl glucuronide [extracellular space] ⇌ ibuprofen acyl glucuronide [periplasm]

644. Glucuronate transport in via proton symport ibuprofen acyl glucuronide, periplasmatic
   H+ [periplasm] + ibuprofen acyl glucuronide [periplasm] → H+ [cytosol] + ibuprofen acyl glucuronide [cytosol]

645. beta-glucuronidase reaction product export ibuprofen-S, periplasmatic
   ibuprofen-S [cytosol] → ibuprofen-S [periplasm]

646. ibuprofen-S diffusion extracellular to periplasm
   ibuprofen-S [extracellular space] ⇌ ibuprofen-S [periplasm]

647. L-Idonate diffusion extracellular to periplasm
   L-Idonate [extracellular space] ⇌ L-Idonate [periplasm]

648. L-idonate transport via proton symport, reversible, periplasmatic, EC 3.6.3
   H+ [periplasm] + L-Idonate [periplasm] ⇌ H+ [cytosol] + L-Idonate [cytosol]

649. L-isoleucine diffusion extracellular to periplasm
   L-isoleucine [extracellular space] ⇌ L-isoleucine [periplasm]

650. L-isoleucine transport via ABC system, periplasmatic
   ATP [cytosol] + H2O [cytosol] + L-isoleucine [periplasm] → ADP [cytosol] + H+ [cytosol] + L-isoleucine [cytosol] + phosphate [cytosol]

651. L-isoleucine reversible transport via proton symport, periplasmatic
   H+ [periplasm] + L-isoleucine [periplasm] ⇌ H+ [cytosol] + L-isoleucine [cytosol]

652. Indomethacin Glucuronide diffusion extracellular to periplasm
   Indomethacin Glucuronide [extracellular space] ⇌ Indomethacin Glucuronide [periplasm]

653. Glucuronate transport in via proton symport Indomethacin Glucuronide, periplasmatic
   H+ [periplasm] + Indomethacin Glucuronide [periplasm] → H+ [cytosol] + Indomethacin Glucuronide [cytosol]

654. beta-glucuronidase reaction product export Indomethacin, periplasmatic
   Indomethacin [cytosol] → Indomethacin [periplasm]

655. Indomethacin diffusion extracellular to periplasm
   Indomethacin [extracellular space] ⇌ Indomethacin [periplasm]

656. indole-3-acetate diffusion extracellular to periplasm
   indole-3-acetate [extracellular space] ⇌ indole-3-acetate [periplasm]

657. Indole-3-acetate transport in via proton symport reversible, periplasmatic
   H+ [periplasm] + indole-3-acetate [periplasm] ⇌ H+ [cytosol] + indole-3-acetate [cytosol]

658. Indole diffusion extracellular to periplasm
   Indole [extracellular space] ⇌ Indole [periplasm]

659. Indole transport via proton symport, reversible, periplasmatic
   H+ [periplasm] + Indole [periplasm] ⇌ H+ [cytosol] + Indole [cytosol]

660. Inosine diffusion extracellular to periplasm
   Inosine [extracellular space] ⇌ Inosine [periplasm]

661. Inosine Transport in via Proton Symport, Reversible, periplasmatic
   H+ [periplasm] + Inosine [periplasm] ⇌ H+ [cytosol] + Inosine [cytosol]

662. Indanyl Glucuronide M1 diffusion extracellular to periplasm
   Indanyl Glucuronide M1 [extracellular space] ⇌ Indanyl Glucuronide M1 [periplasm]

663. Glucuronate transport in via proton symport Indanyl Glucuronide M1, periplasmatic
   H+ [periplasm] + Indanyl Glucuronide M1 [periplasm] → H+ [cytosol] + Indanyl Glucuronide M1 [cytosol]

664. beta-glucuronidase reaction product export Indinavir, periplasmatic
   Indinavir [cytosol] → Indinavir [periplasm]

665. Indinavir diffusion extracellular to periplasm
   Indinavir [extracellular space] ⇌ Indinavir [periplasm]

666. Isethionic acid diffusion extracellular to periplasm
   Isethionic acid [extracellular space] ⇌ Isethionic acid [periplasm]

667. isethionate transport via ABC system, periplasmatic
   ATP [cytosol] + H2O [cytosol] + Isethionic acid [periplasm] → ADP [cytosol] + H+ [cytosol] + Isethionic acid [cytosol] + phosphate [cytosol]

668. Isoniazid diffusion extracellular to periplasm
   Isoniazid [extracellular space] ⇌ Isoniazid [periplasm]

669. Isoniazid permease, periplasmatic
   Isoniazid [periplasm] ⇌ Isoniazid [cytosol]

670. Isosorbide 5-Mononitrate 2-Beta-D-Glucuronide diffusion extracellular to periplasm
   Isosorbide 5-Mononitrate 2-Beta-D-Glucuronide [extracellular space] ⇌ Isosorbide 5-Mononitrate 2-Beta-D-Glucuronide [periplasm]

671. Glucuronate transport in via proton symport Isosorbide 5-Mononitrate 2-Beta-D-Glucuronide, periplasmatic
   H+ [periplasm] + Isosorbide 5-Mononitrate 2-Beta-D-Glucuronide [periplasm] → H+ [cytosol] + Isosorbide 5-Mononitrate 2-Beta-D-Glucuronide [cytosol]

672. beta-glucuronidase reaction product export Isosorbide 5-Mononitrate, periplasmatic
   Isosorbide 5-Mononitrate [cytosol] → Isosorbide 5-Mononitrate [periplasm]

673. Isosorbide 5-Mononitrate  diffusion extracellular to periplasm
   Isosorbide 5-Mononitrate [extracellular space] ⇌ Isosorbide 5-Mononitrate [periplasm]

674. Ketoprofen Glucuronide diffusion extracellular to periplasm
   Ketoprofen Glucuronide [extracellular space] ⇌ Ketoprofen Glucuronide [periplasm]

675. Glucuronate transport in via proton symport Ketoprofen Glucuronide, periplasmatic
   H+ [periplasm] + Ketoprofen Glucuronide [periplasm] → H+ [cytosol] + Ketoprofen Glucuronide [cytosol]

676. beta-glucuronidase reaction product export Ketoprofen (2-(3-Benzoylphenyl)Propionic Acid), periplasmatic
   Ketoprofen (2-(3-Benzoylphenyl)Propionic Acid) [cytosol] → Ketoprofen (2-(3-Benzoylphenyl)Propionic Acid) [periplasm]

677. Ketoprofen (2-(3-Benzoylphenyl)Propionic Acid) diffusion extracellular to periplasm
   Ketoprofen (2-(3-Benzoylphenyl)Propionic Acid) [extracellular space] ⇌ Ketoprofen (2-(3-Benzoylphenyl)Propionic Acid) [periplasm]